A KEGG organism pathway
Organism: Tachysurus vachellii (Eukaryotes > Animals > Fishes > Siluriformes) (part 9 of 14)
Genes are placed on KEGG's reference pathway by orthology. The organism may not use every step.

Further reactions:
Guanine <=> GMP. GMP + Diphosphate <=> Guanine + 5-Phospho-alpha-D-ribose 1-diphosphate (R01229, EC 2.4.2.8). Catalysed by hypoxanthine phosphoribosyltransferase: hprt1 (132856017), hprt1l (132856573).
Xanthine <=> Xanthosine 5'-phosphate. Xanthosine 5'-phosphate + Diphosphate <=> Xanthine + 5-Phospho-alpha-D-ribose 1-diphosphate (R02142, EC 2.4.2.8). Catalysed by hypoxanthine phosphoribosyltransferase: hprt1, hprt1l.
Xanthosine 5'-phosphate <=> Xanthosine. Xanthosine 5'-phosphate + H2O <=> Xanthosine + Orthophosphate (R02719, EC 3.1.3.5). Catalysed by 5'-nucleotidase: nt5c2b, 132841507, nt5c1bb, nt5c2a, nt5c1ab, nt5c2l1, nt5c1aa; 5'-nucleotidase: nt5e.
Xanthosine <=> Xanthine. Xanthosine + Orthophosphate <=> Xanthine + alpha-D-Ribose 1-phosphate (R02297, EC 2.4.2.1). Catalysed by purine-nucleoside phosphorylase: pnp4a, 132844948, pnp4b, pnp5a, pnp6, 132862088.
1,7-Dimethylxanthine <=> 5-Acetylamino-6-formylamino-3-methyluracil (R07940, EC 2.3.1.5). Catalysed by arylamine N-acetyltransferase: 132838727, 132838733, 132838994.
1,7-Dimethylxanthine <=> 1,7-Dimethyluric acid. 1,7-Dimethylxanthine + Oxygen + H2O <=> 1,7-Dimethyluric acid + Hydrogen peroxide (R07977, EC 1.17.3.2). Catalysed by xanthine dehydrogenase/oxidase: xdh.
dGTP <=> dGMP. dGTP + H2O <=> dGMP + Diphosphate (R01855, EC 3.6.1.-). Catalysed by XTP/dITP diphosphohydrolase: itpa (132842357).
Deoxyguanosine <=> dGMP. ATP + Deoxyguanosine <=> ADP + dGMP (R01967, EC 2.7.1.113). Catalysed by deoxycitidine/deoxyadenosine/deoxyguanosine kinase: dck (132859813), zgc:110540 (132859845); deoxyguanosine kinase: dguok (132855160).
Deoxyguanosine <=> dGMP. dGMP + H2O <=> Deoxyguanosine + Orthophosphate (R01968, EC 3.1.3.5, 3.1.3.89). Catalysed by 5'-nucleotidase: nt5c2b, 132841507, nt5c1bb, nt5c2a, nt5c1ab, nt5c2l1, nt5c1aa; 5'-deoxynucleotidase: hddc2 (132842289); 5'-nucleotidase: nt5e.
Deoxyguanosine <=> Guanine. Deoxyguanosine + Orthophosphate <=> Guanine + 2-Deoxy-D-ribose 1-phosphate (R01969, EC 2.4.2.1). Catalysed by purine-nucleoside phosphorylase: pnp4a, 132844948, pnp4b, pnp5a, pnp6, 132862088.
Dihydrofolate <=> Folate. Dihydrofolate + NAD+ <=> Folate + NADH + H+ (R02235, EC 1.5.1.3). Catalysed by dihydrofolate reductase: zgc:153031, dhfr.
Folate <=> Tetrahydrofolate. Tetrahydrofolate + 2 NAD+ <=> Folate + 2 NADH + 2 H+ (R00937, EC 1.5.1.3). Catalysed by dihydrofolate reductase: zgc:153031, dhfr.
Tetrahydrofolate <=> 10-Formyltetrahydrofolate. 10-Formyltetrahydrofolate + NADP+ + H2O <=> Tetrahydrofolate + CO2 + NADPH + H+ (R00941, EC 1.5.1.6). Catalysed by formyltetrahydrofolate dehydrogenase: aldh1l1 (132844518), aldh1l2 (132858690).
5,10-Methylenetetrahydrofolate <=> 5-Methyltetrahydrofolate. 5-Methyltetrahydrofolate + NADP+ <=> 5,10-Methylenetetrahydrofolate + NADPH + H+ (R01224, EC 1.5.1.53). Catalysed by methylenetetrahydrofolate reductase (NADPH): mthfr (132853862).
Tetrahydrofolate <=> Folinic acid. Folinic acid + L-Glutamate <=> Tetrahydrofolate + N-Formyl-L-glutamate (R03189, EC 2.1.2.5). Catalysed by glutamate formiminotransferase / formiminotetrahydrofolate cyclodeaminase: ftcd.
Folinic acid <=> 5,10-Methenyltetrahydrofolate. ATP + Folinic acid + H+ <=> ADP + Orthophosphate + 5,10-Methenyltetrahydrofolate (R02301, EC 6.3.3.2). Catalysed by 5-formyltetrahydrofolate cyclo-ligase: mthfs (132855279).
5,10-Methenyltetrahydrofolate <=> 5-Formiminotetrahydrofolate. 5-Formiminotetrahydrofolate + H+ <=> 5,10-Methenyltetrahydrofolate + Ammonia (R02302, EC 4.3.1.4). Catalysed by glutamate formiminotransferase / formiminotetrahydrofolate cyclodeaminase: ftcd.
Tetrahydrofolate <=> 10-Formyltetrahydrofolate. L-Methionyl-tRNA + 10-Formyltetrahydrofolate <=> Tetrahydrofolate + N-Formylmethionyl-tRNA (R03940, EC 2.1.2.9). Catalysed by methionyl-tRNA formyltransferase: mtfmt (132838705).
Tetrahydrofolate <=> 5,10-Methenyltetrahydrofolate. 5'-Phosphoribosylglycinamide + 5,10-Methenyltetrahydrofolate + H2O <=> 5'-Phosphoribosyl-N-formylglycinamide + Tetrahydrofolate (R04326, EC 2.1.2.2). Catalysed by phosphoribosylamine--glycine ligase / phosphoribosylglycinamide formyltransferase / phosphoribosylformylglycinamidine cyclo-ligase: gart.
Folate <=> Tetrahydrofolate. Tetrahydrofolate + 2 NADP+ <=> Folate + 2 NADPH + 2 H+ (R00940, EC 1.5.1.3). Catalysed by dihydrofolate reductase: zgc:153031, dhfr.
Dihydrofolate <=> Folate. Dihydrofolate + NADP+ <=> Folate + NADPH + H+ (R02236, EC 1.5.1.3). Catalysed by dihydrofolate reductase: zgc:153031, dhfr.
L-Methionine <=> 4-Methylthio-2-oxobutanoic acid. L-Methionine + H2O + Oxygen <=> 4-Methylthio-2-oxobutanoic acid + Ammonia + Hydrogen peroxide (R00648, EC 1.4.3.2). Catalysed by L-amino-acid oxidase: il4i1.
Methanethiol <=> Hydrogen sulfide. Methanethiol + Oxygen + H2O <=> Hydrogen sulfide + Formaldehyde + Hydrogen peroxide (R01851, EC 1.8.3.4). Catalysed by methanethiol oxidase: selenbp1 (132845630).
Thiosulfate <=> Sulfite. Thiosulfate + Cyanide ion <=> Sulfite + Thiocyanate (R01931, EC 2.8.1.1). Catalysed by thiosulfate/3-mercaptopyruvate sulfurtransferase: mpst, 132844041.
ADP <=> AMP. ADP + H2O <=> AMP + Orthophosphate (R00122, EC 3.6.1.5). Catalysed by apyrase: entpd1, entpd8, entpd3.
AMP <=> Adenosine. ATP + Adenosine <=> ADP + AMP (R00185, EC 2.7.1.20). Catalysed by adenosine kinase: adka (132847404), adkb (132861700).
Adenosine <=> Adenine. Adenosine + Orthophosphate <=> Adenine + alpha-D-Ribose 1-phosphate (R01561, EC 2.4.2.1). Catalysed by purine-nucleoside phosphorylase: pnp4a, 132844948, pnp4b, pnp5a, pnp6, 132862088; purine-nucleoside/S-methyl-5'-thioadenosine phosphorylase / adenosine deaminase: lacc1.
AMP <=> Adenine. AMP + Diphosphate <=> Adenine + 5-Phospho-alpha-D-ribose 1-diphosphate (R00190, EC 2.4.2.7). Catalysed by adenine phosphoribosyltransferase: aprt (132838571).
P1,P4-Bis(5'-adenosyl)tetraphosphate <=> ATP. P1,P4-Bis(5'-adenosyl)tetraphosphate + H2O <=> ATP + AMP (R00184, EC 3.6.1.17). Catalysed by bis(5'-nucleosidyl)-tetraphosphatase: nudt2 (132860519).
ATP <=> AMP. ATP + H2O <=> AMP + Diphosphate (R00087, EC 3.6.1.9). Catalysed by ectonucleotide pyrophosphatase/phosphodiesterase family member 1/3: enpp1, 132856845.
ATP <=> 3',5'-Cyclic AMP. ATP <=> 3',5'-Cyclic AMP + Diphosphate (R00089, EC 4.6.1.1). Catalysed by adenylate cyclase 1: adcy1a, adcy1b; adenylate cyclase 2: adcy2b, adcy2a; adenylate cyclase 3: adcy3a, 132854706; adenylate cyclase 5: adcy5; adenylate cyclase 6: adcy6b; adenylate cyclase 7: adcy7; adenylate cyclase 8: si:dkey-206f10.1, adcy8; adenylate cyclase 9: adcy9a.
3',5'-Cyclic AMP <=> AMP. 3',5'-Cyclic AMP + H2O <=> AMP (R00191, EC 3.1.4.17, 3.1.4.53). Catalysed by cAMP-specific phosphodiesterase 4: pde4a (132837424), pde4ba (132844315), pde4bb (132848180), pde4cb (132851125), pde4d (132853257), 132863255; cGMP-inhibited 3',5'-cyclic phosphodiesterase B: pde3b; dual 3',5'-cyclic-AMP and -GMP phosphodiesterase 11: pde11al, pde11a; calcium/calmodulin-dependent 3',5'-cyclic nucleotide phosphodiesterase: 132838360, pde1cb, pde1ca, pde1a; cGMP-dependent 3',5'-cyclic phosphodiesterase: pde2a; high affinity cAMP-specific 3',5'-cyclic phosphodiesterase 7: pde7a (132839998); high affinity cAMP-specific and IBMX-insensitive 3',5'-cyclic phosphodiesterase 8: pde8a (132851524); cAMP and cAMP-inhibited cGMP 3',5'-cyclic phosphodiesterase 10: pde10a; cGMP-inhibited 3',5'-cyclic phosphodiesterase A: pde3a.
dATP <=> dADP. dATP + Pyruvate <=> dADP + Phosphoenolpyruvate (R01138, EC 2.7.1.40). Catalysed by pyruvate kinase: pklr, pkma, pkmb.
dADP <=> dAMP. ATP + dAMP <=> ADP + dADP (R01547, EC 2.7.4.3). Catalysed by adenylate kinase: ak1, ak4, ak5, ak7b, 132852943, ak8, ak5l, ak2; adenylate kinase: ak6; adenylate/nucleoside-diphosphate kinase: ak9.
dAMP <=> Deoxyadenosine. dAMP + H2O <=> Deoxyadenosine + Orthophosphate (R02088, EC 3.1.3.5, 3.1.3.89). Catalysed by 5'-nucleotidase: nt5c2b, 132841507, nt5c1bb, nt5c2a, nt5c1ab, nt5c2l1, nt5c1aa; 5'-deoxynucleotidase: hddc2; 5'-nucleotidase: nt5e.
Deoxyadenosine <=> Deoxyinosine. Deoxyadenosine + H2O <=> Deoxyinosine + Ammonia (R02556, EC 3.5.4.4). Catalysed by adenosine deaminase: ada; adenosine deaminase CECR1: ada2a, ada2b.
Deoxyadenosine <=> Adenine. Deoxyadenosine + Orthophosphate <=> Adenine + 2-Deoxy-D-ribose 1-phosphate (R02557, EC 2.4.2.1). Catalysed by purine-nucleoside phosphorylase: pnp4a, 132844948, pnp4b, pnp5a, pnp6, 132862088.
dAMP <=> Deoxyadenosine. ATP + Deoxyadenosine <=> ADP + dAMP (R02089, EC 2.7.1.76). Catalysed by deoxycitidine/deoxyadenosine/deoxyguanosine kinase: dck, zgc:110540.
Sulfite <=> Sulfate. Sulfite + Oxygen + H2O <=> Sulfate + Hydrogen peroxide (R00533, EC 1.8.3.1). Catalysed by sulfite oxidase: suox (132837749).
Hydrogen sulfide <=> S-Sulfanylglutathione. Hydrogen sulfide + Glutathione + Quinone <=> S-Sulfanylglutathione + Hydroquinone (R11929, EC 1.8.5.8). Catalysed by eukaryotic sulfide quinone oxidoreductase: sqor (132856620).
S-Sulfanylglutathione <=> Sulfite. S-Sulfanylglutathione + Oxygen + H2O <=> Glutathione + Sulfite (R08678, EC 1.13.11.18). Catalysed by sulfur dioxygenase: ethe1 (132840418).
1-(5'-Phosphoribosyl)-5-amino-4-imidazolecarboxamide <=> 5-Amino-4-imidazolecarboxyamide. 1-(5'-Phosphoribosyl)-5-amino-4-imidazolecarboxamide + Diphosphate <=> 5-Amino-4-imidazolecarboxyamide + 5-Phospho-alpha-D-ribose 1-diphosphate (R04378, EC 2.4.2.7). Catalysed by adenine phosphoribosyltransferase: aprt.
Hypoxanthine <=> Deoxyinosine. Deoxyinosine + Orthophosphate <=> Hypoxanthine + 2-Deoxy-D-ribose 1-phosphate (R02748, EC 2.4.2.1). Catalysed by purine-nucleoside phosphorylase: pnp4a, 132844948, pnp4b, pnp5a, pnp6, 132862088.
IMP <=> Hypoxanthine. IMP + Diphosphate <=> Hypoxanthine + 5-Phospho-alpha-D-ribose 1-diphosphate (R01132, EC 2.4.2.8). Catalysed by hypoxanthine phosphoribosyltransferase: hprt1, hprt1l.
IMP <=> GMP. IMP + Ammonia + NADP+ <=> GMP + NADPH + H+ (R01134, EC 1.7.1.7). Catalysed by GMP reductase: gmpr2 (132848856), 132849238, gmpr (132864235).
Dimethylallyl diphosphate <=> tRNA containing 6-isopentenyladenosine. Dimethylallyl diphosphate + tRNA adenine <=> Diphosphate + tRNA containing 6-isopentenyladenosine (R01122, EC 2.5.1.75). Catalysed by tRNA dimethylallyltransferase: trit1 (132837457).
3-Methyl-2-oxobutanoic acid <=> [Dihydrolipoyllysine-residue (2-methylpropanoyl)transferase] S-(2-methylpropanoyl)dihydrolipoyllysine. 3-Methyl-2-oxobutanoic acid + Enzyme N6-(lipoyl)lysine <=> [Dihydrolipoyllysine-residue (2-methylpropanoyl)transferase] S-(2-methylpropanoyl)dihydrolipoyllysine + CO2 (R01701, EC 1.2.4.4). Catalysed by 2-oxoisovalerate dehydrogenase E1 component subunit alpha: bckdha; 2-oxoisovalerate dehydrogenase E1 component subunit beta: bckdhb.
2-Oxobutanoate <=> 2-(alpha-Hydroxypropyl)thiamine diphosphate. 2-Oxobutanoate + Thiamin diphosphate <=> 2-(alpha-Hydroxypropyl)thiamine diphosphate + CO2 (R10996, EC 1.2.4.4). Catalysed by 2-oxoisovalerate dehydrogenase E1 component subunit alpha: bckdha; 2-oxoisovalerate dehydrogenase E1 component subunit beta: bckdhb.
2-(alpha-Hydroxypropyl)thiamine diphosphate <=> Enzyme N6-(S-propyldihydrolipoyl)lysine. 2-(alpha-Hydroxypropyl)thiamine diphosphate + Enzyme N6-(lipoyl)lysine <=> Enzyme N6-(S-propyldihydrolipoyl)lysine + Thiamin diphosphate (R10997, EC 1.2.4.4). Catalysed by 2-oxoisovalerate dehydrogenase E1 component subunit alpha: bckdha; 2-oxoisovalerate dehydrogenase E1 component subunit beta: bckdhb.
(S)-3-Methyl-2-oxopentanoic acid <=> [Dihydrolipoyllysine-residue (2-methylpropanoyl)transferase] S-(2-methylbutanoyl)dihydrolipoyllysine. (S)-3-Methyl-2-oxopentanoic acid + Enzyme N6-(lipoyl)lysine <=> [Dihydrolipoyllysine-residue (2-methylpropanoyl)transferase] S-(2-methylbutanoyl)dihydrolipoyllysine + CO2 (R04225, EC 1.2.4.4). Catalysed by 2-oxoisovalerate dehydrogenase E1 component subunit alpha: bckdha; 2-oxoisovalerate dehydrogenase E1 component subunit beta: bckdhb.
(S)-2-Methylbutanoyl-CoA <=> [Dihydrolipoyllysine-residue (2-methylpropanoyl)transferase] S-(2-methylbutanoyl)dihydrolipoyllysine. (S)-2-Methylbutanoyl-CoA + Enzyme N6-(dihydrolipoyl)lysine <=> CoA + [Dihydrolipoyllysine-residue (2-methylpropanoyl)transferase] S-(2-methylbutanoyl)dihydrolipoyllysine (R03174, EC 2.3.1.168). Catalysed by 2-oxoisovalerate dehydrogenase E2 component (dihydrolipoyl transacylase): 132848284, dbt.
alpha-D-Glucose <=> D-Fructose (R00878, EC 5.3.1.5). Catalysed by xylose isomerase: rnf144b (132840124).
D-Fructose <=> D-Fructose 6-phosphate. ATP + D-Fructose <=> ADP + D-Fructose 6-phosphate (R00760, EC 2.7.1.1). Catalysed by hexokinase: hk1, hkdc1, hk2.
D-Fructose <=> D-Fructose 1-phosphate. ATP + D-Fructose <=> ADP + D-Fructose 1-phosphate (R00866, EC 2.7.1.3). Catalysed by ketohexokinase: khk (132853008).
D-Fructose 1-phosphate <=> Glycerone phosphate. D-Fructose 1-phosphate <=> Glycerone phosphate + D-Glyceraldehyde (R02568, EC 4.1.2.13). Catalysed by fructose-bisphosphate aldolase, class I: aldoab, aldob, aldoca, aldocb.
alpha-D-Glucose <=> beta-D-Glucose (R01602, EC 5.1.3.3). Catalysed by aldose 1-epimerase: galm.
beta-D-Glucose <=> beta-D-Glucose 6-phosphate. ATP + beta-D-Glucose <=> ADP + beta-D-Glucose 6-phosphate (R01600, EC 2.7.1.1, 2.7.1.2). Catalysed by hexokinase: hk1, hkdc1, hk2; glucokinase: gck.
beta-D-Glucose <=> beta-D-Glucose 6-phosphate. beta-D-Glucose + ADP <=> beta-D-Glucose 6-phosphate + AMP (R09086, EC 2.7.1.147). Catalysed by ADP-dependent glucokinase: adpgk2, adpgk.
alpha-D-Glucose <=> Dextrin. Dextrin + H2O <=> D-Glucose + Dextrin (R01791, EC 3.2.1.3). Catalysed by maltase-glucoamylase: si (132851029).
alpha-D-Glucose 6-phosphate <=> alpha-D-Glucose. alpha-D-Glucose 6-phosphate + H2O <=> alpha-D-Glucose + Orthophosphate (R01788, EC 3.1.3.9). Catalysed by glucose-6-phosphatase: g6pc3 (132841524), 132841591, g6pc1a.1 (132841592).
(Man)1 (Ser/Thr)1 <=> (GlcNAc)1 (Man)1 (Ser/Thr)1. UDP-N-acetyl-D-glucosamine + G13027 <=> UDP + G13026 (R07619, EC 2.4.1.-). Catalysed by beta-1,2-N-acetylglucosaminyltransferase: pomgnt1 (132844283).
(GlcNAc)1 (Man)1 (Ser/Thr)1 <=> (GlcNAc)2 (Man)1 (Ser/Thr)1. UDP-N-acetyl-D-glucosamine + G13026 <=> UDP + G13028 (R07621, EC 2.4.1.-). Catalysed by mannosyl alpha-1,6-glycoprotein beta-1,6-N-acetyl-glucosaminyltransferase, isozyme B: 132845014, 132861437.
CTP <=> CMP. CTP + H2O <=> CMP + Diphosphate (R00515, EC 3.6.1.9, 3.6.1.-). Catalysed by ectonucleotide pyrophosphatase/phosphodiesterase family member 1/3: enpp1, 132856845; putative bifunctional nucleoside triphosphate pyrophosphatase / methyltransferase: asmtl (132850137).
CMP <=> Cytidine. CMP + H2O <=> Cytidine + Orthophosphate (R00511, EC 3.1.3.5, 3.1.3.91). Catalysed by 5'-nucleotidase: nt5c2b, 132841507, nt5c1bb, nt5c2a, nt5c1ab, nt5c2l1, nt5c1aa; 5'-nucleotidase: nt5e; 7-methylguanosine nucleotidase: 132840686, nt5c3a (132848451).
Cytidine <=> Uridine. Cytidine + H2O <=> Uridine + Ammonia (R01878, EC 3.5.4.5). Catalysed by cytidine deaminase: cdab (132837922), zgc:103586 (132848654), cdaa (132862193).
Malonate <=> Malonyl-CoA. ATP + Malonate + CoA <=> AMP + Diphosphate + Malonyl-CoA (R12300, EC 6.2.1.76, 6.2.1.-). Catalysed by malonyl-CoA/methylmalonyl-CoA synthetase: acsf3.
Uracil <=> Pseudouridine 5'-phosphate. Uracil + D-Ribose 5-phosphate <=> Pseudouridine 5'-phosphate + H2O (R01055, EC 4.2.1.70). Catalysed by pseudouridylate synthase / pseudouridine kinase: zgc:136858 (132855582).
CMP <=> Cytidine. ATP + Cytidine <=> ADP + CMP (R00513, EC 2.7.1.48). Catalysed by uridine kinase: uck2b (132848232), uck2a (132854011), si:ch211-243j20.2 (132854863), uck1 (132859607), uckl1b (132861941).
CMP <=> Cytidine. UTP + Cytidine <=> UDP + CMP (R00516). Catalysed by uridine kinase: uck2b, uck2a, si:ch211-243j20.2, uck1, uckl1b.
CMP <=> Cytidine. GTP + Cytidine <=> GDP + CMP (R00517, EC 2.7.1.48). Catalysed by uridine kinase: uck2b, uck2a, si:ch211-243j20.2, uck1, uckl1b.
CMP <=> Cytidine. dATP + Cytidine <=> dADP + CMP (R01548). Catalysed by uridine kinase: uck2b, uck2a, si:ch211-243j20.2, uck1, uckl1b.
CMP <=> Cytidine. dGTP + Cytidine <=> dGDP + CMP (R02091). Catalysed by uridine kinase: uck2b, uck2a, si:ch211-243j20.2, uck1, uckl1b.
CMP <=> Cytidine. dCTP + Cytidine <=> dCDP + CMP (R02371). Catalysed by uridine kinase: uck2b, uck2a, si:ch211-243j20.2, uck1, uckl1b.
CMP <=> Cytidine. dUTP + Cytidine <=> dUDP + CMP (R02372). Catalysed by uridine kinase: uck2b, uck2a, si:ch211-243j20.2, uck1, uckl1b.
CTP <=> CDP. CTP + H2O <=> CDP + Orthophosphate (R00569, EC 3.6.1.5). Catalysed by apyrase: entpd1, entpd8, entpd3.
CDP <=> CMP. ATP + CMP <=> ADP + CDP (R00512, EC 2.7.4.14). Catalysed by UMP-CMP kinase: cmpk1, 132848185; UMP-CMP kinase 2, mitochondrial: cmpk2.
CDP <=> CMP. CDP + H2O <=> CMP + Orthophosphate (R00514, EC 3.6.1.5). Catalysed by apyrase: entpd1, entpd8, entpd3.
dCTP <=> dCMP. dCTP + H2O <=> dCMP + Diphosphate (R01668, EC 3.6.1.12). Catalysed by dCTP diphosphatase: dctpp1 (132860557).
UTP <=> UDP. UTP + H2O <=> UDP + Orthophosphate (R00159, EC 3.6.1.5). Catalysed by apyrase: entpd1, entpd8, entpd3.
dUDP <=> dUMP. ATP + dUMP <=> ADP + dUDP (R02098, EC 2.7.4.9). Catalysed by dTMP kinase: dtymk.
dUMP <=> dCMP. dCMP + H2O <=> dUMP + Ammonia (R01663, EC 3.5.4.12). Catalysed by dCMP deaminase: 132846753, dctd (132847705), 132847759, 132847760.
L-Lysine + Biotin <=> Biocytin. Biocytin + H2O <=> Biotin + L-Lysine (R01077, EC 3.5.1.12). Catalysed by biotinidase: btd (132863812).
D-Proline <=> 1-Pyrroline-2-carboxylate. D-Proline + Oxygen <=> 1-Pyrroline-2-carboxylate + Hydrogen peroxide (R02894, EC 1.4.3.3). Catalysed by D-amino-acid oxidase: 132855341.
Cadaverine <=> 5-Aminopentanal. Cadaverine + H2O + Oxygen <=> 5-Aminopentanal + Ammonia + Hydrogen peroxide (R06740, EC 1.4.3.21). Catalysed by primary-amine oxidase: aoc2 (132860621).
(S)-2,3,4,5-Tetrahydropyridine-2-carboxylate <=> L-Pipecolate. L-Pipecolate + Oxygen <=> (S)-2,3,4,5-Tetrahydropyridine-2-carboxylate + Hydrogen peroxide (R02204, EC 1.5.3.7). Catalysed by sarcosine oxidase / L-pipecolate oxidase: pipox.
D-Serine <=> Pyruvate. D-Serine <=> Pyruvate + Ammonia (R00221, EC 4.3.1.18). Catalysed by D-serine ammonia-lyase: zgc:162816 (132850081).
L-Serine <=> Dehydroalanine. L-Serine <=> Dehydroalanine + H2O (R00590, EC 4.3.1.17). Catalysed by L-serine/L-threonine ammonia-lyase: sdsl, 132854757.
L-Serine <=> L-Cysteine. L-Serine + Hydrogen sulfide <=> L-Cysteine + H2O (R00891, EC 4.2.1.22). Catalysed by cystathionine beta-synthase: cbsa, 132849738, 132850454.
L-Serine <=> 5,10-Methylenetetrahydromethanopterin. L-Serine + 5,6,7,8-Tetrahydromethanopterin <=> 5,10-Methylenetetrahydromethanopterin + Glycine + H2O (R09099, EC 2.1.2.1). Catalysed by glycine hydroxymethyltransferase: shmt2, 132864111, shmt1.
UDP-N-acetyl-alpha-D-glucosamine <=> Chitin. UDP-N-acetyl-alpha-D-glucosamine + Chitin <=> UDP + Chitin (R02335, EC 2.4.1.16). Catalysed by chitin synthase: 132841828, chs1 (132841829), 132851112, 132851304, 132851305, 132858261.
Chitin <=> N-Acetyl-D-glucosamine. Chitin + H2O <=> N-Acetyl-D-glucosamine + Chitin (R01206, EC 3.2.1.14). Catalysed by chitinase: 132837952, 132837969, chia.1 (132838096), chia.2 (132838123), 132862277, 132862361, 132862731, 132862732.
N-Acetyl-D-glucosamine <=> N-Acetyl-D-mannosamine (R01207, EC 5.1.3.8). Catalysed by N-acylglucosamine 2-epimerase: renbp (132853409).
Chitin <=> Chitobiose. Chitin + H2O <=> Chitobiose + Chitin (R02334, EC 3.2.1.14). Catalysed by chitinase: 132837952, 132837969, chia.1, chia.2, 132862277, 132862361, 132862731, 132862732.
Chitobiose <=> N-Acetyl-D-glucosamine. Chitobiose + H2O <=> 2 N-Acetyl-D-glucosamine (R00022, EC 3.2.1.52). Catalysed by hexosaminidase: hexb, hexa.
Uroporphyrinogen I <=> Coproporphyrinogen I. Uroporphyrinogen I <=> Coproporphyrinogen I + 4 CO2 (R04972, EC 4.1.1.37). Catalysed by uroporphyrinogen decarboxylase: urod.
Heme <=> Biliverdin. Heme + 3 [Reduced NADPH---hemoprotein reductase] + 3 Oxygen <=> Biliverdin + CO + Fe2+ + 3 [Oxidized NADPH---hemoprotein reductase] + 3 H2O (R00311, EC 1.14.14.18). Catalysed by heme oxygenase 1: 132844885, 132844886, 132844889, hmox1a (132861166); heme oxygenase 2: hmox2b (132860610).
Heme <=> Cytochrome c. Cytochrome c <=> Apocytochrome c + Heme (R02480, EC 4.4.1.17). Catalysed by cytochrome c heme-lyase: 132845845, 132857928.
Heme <=> Heme O. Heme + H2O + trans,trans-Farnesyl diphosphate <=> Heme O + Diphosphate (R07411, EC 2.5.1.141). Catalysed by heme o synthase: cox10 (132862663).
Heme O <=> Heme A. Heme O + H2O + 2 Acceptor <=> Heme A + 2 Reduced acceptor (R07412, EC 1.17.99.9). Catalysed by heme a synthase: cox15 (132841809).
L-Proline <=> Hydroxyproline. L-Proline + 2-Oxoglutarate + Oxygen <=> Hydroxyproline + Succinate + CO2 (R01252, EC 1.14.11.2). Catalysed by prolyl 4-hydroxylase: p4ha1a (132841512), p4ha1b (132851958), p4ha3 (132858421), 132859653, 132860381.
Hydroxyproline <=> L-1-Pyrroline-3-hydroxy-5-carboxylate. Hydroxyproline + NAD+ <=> L-1-Pyrroline-3-hydroxy-5-carboxylate + NADH + H+ (R03291, EC 1.5.1.2). Catalysed by pyrroline-5-carboxylate reductase: pycr3, pycr1b.
Hydroxyproline <=> L-1-Pyrroline-3-hydroxy-5-carboxylate. Hydroxyproline + NADP+ <=> L-1-Pyrroline-3-hydroxy-5-carboxylate + NADPH + H+ (R03293, EC 1.5.1.2). Catalysed by pyrroline-5-carboxylate reductase: pycr3, pycr1b.
Hydroxyproline <=> L-1-Pyrroline-3-hydroxy-5-carboxylate. Hydroxyproline + Quinone <=> L-1-Pyrroline-3-hydroxy-5-carboxylate + Hydroquinone (R03295, EC 1.5.5.3). Catalysed by hydroxyproline dehydrogenase: prodh2 (132841530).
alpha-D-Ribose 1-phosphate <=> D-Ribose 5-phosphate (R01057, EC 5.4.2.2, 5.4.2.7). Catalysed by phosphoglucomutase: pgm1, 132847831; phosphoglucomutase / phosphopentomutase: pgm2.
UMP <=> UTP. UTP + H2O <=> UMP + Diphosphate (R00662, EC 3.6.1.9, 3.6.1.-). Catalysed by ectonucleotide pyrophosphatase/phosphodiesterase family member 1/3: enpp1, 132856845; putative bifunctional nucleoside triphosphate pyrophosphatase / methyltransferase: asmtl.
UMP <=> Uridine. UMP + H2O <=> Uridine + Orthophosphate (R00963, EC 3.1.3.5). Catalysed by 5'-nucleotidase: nt5c2b, 132841507, nt5c1bb, nt5c2a, nt5c1ab, nt5c2l1, nt5c1aa; 5'-nucleotidase: nt5e.
UMP <=> Uridine. UTP + Uridine <=> UDP + UMP (R00967). Catalysed by uridine kinase: uck2b, uck2a, si:ch211-243j20.2, uck1, uckl1b.
UMP <=> Uridine. GTP + Uridine <=> GDP + UMP (R00968, EC 2.7.1.48). Catalysed by uridine kinase: uck2b, uck2a, si:ch211-243j20.2, uck1, uckl1b.
UMP <=> Uridine. ITP + Uridine <=> IDP + UMP (R00970). Catalysed by uridine kinase: uck2b, uck2a, si:ch211-243j20.2, uck1, uckl1b.
UMP <=> Uridine. dGTP + Uridine <=> dGDP + UMP (R01880). Catalysed by uridine kinase: uck2b, uck2a, si:ch211-243j20.2, uck1, uckl1b.
UMP <=> Uridine. dTTP + Uridine <=> dTDP + UMP (R02097). Catalysed by uridine kinase: uck2b, uck2a, si:ch211-243j20.2, uck1, uckl1b.
UMP <=> Uridine. dCTP + Uridine <=> dCDP + UMP (R02327). Catalysed by uridine kinase: uck2b, uck2a, si:ch211-243j20.2, uck1, uckl1b.
UMP <=> Uridine. dUTP + Uridine <=> dUDP + UMP (R02332). Catalysed by uridine kinase: uck2b, uck2a, si:ch211-243j20.2, uck1, uckl1b.
Riboflavin <=> FMN. FMN + H2O <=> Riboflavin + Orthophosphate (R00548, EC 3.1.3.2). Catalysed by tartrate-resistant acid phosphatase type 5: acp5a (132844075), acp5b (132845805); low molecular weight phosphotyrosine protein phosphatase: acp1; lysosomal acid phosphatase: acp2 (132838515), 132845462.
FAD <=> FMN. FAD + H2O <=> AMP + FMN (R00160, EC 3.6.1.9). Catalysed by ectonucleotide pyrophosphatase/phosphodiesterase family member 1/3: enpp1, 132856845.
Thiamin diphosphate <=> Thiamin monophosphate. Thiamin diphosphate + H2O <=> Thiamin monophosphate + Orthophosphate (R00615, EC 3.6.1.15). Catalysed by nucleoside-triphosphatase: ntpcr.
Thiamin diphosphate <=> Thiamin triphosphate. Thiamin triphosphate + H2O <=> Thiamin diphosphate + Orthophosphate (R00618, EC 3.6.1.28). Catalysed by thiamine-triphosphatase: thtpa (132840136).
Thiamin diphosphate <=> Thiamin triphosphate. Thiamin diphosphate + ADP <=> Thiamin triphosphate + AMP (R11319, EC 2.7.4.3). Catalysed by adenylate kinase: ak1, ak4, ak5, ak7b, 132852943, ak8, ak5l, ak2.
1-Phosphatidyl-D-myo-inositol <=> Inositol 1-phosphate. 1-Phosphatidyl-D-myo-inositol + H2O <=> Inositol 1-phosphate + 1,2-Diacyl-sn-glycerol (R03332, EC 3.1.4.11, 4.6.1.13). Catalysed by phosphatidylinositol phospholipase C, gamma-1: plcg1; 1-phosphatidylinositol phosphodiesterase: 132840375; phosphatidylinositol phospholipase C, delta: plcd4a, plcd3b, plcd1a, plcd1b, plcd4b, plcd3a; phosphatidylinositol phospholipase C, beta: 132843282, plcb1l, plcb3, plcb2, 132852337, plcb4a; phosphatidylinositol phospholipase C, gamma-2: plcg2; phosphatidylinositol phospholipase C, epsilon: plce1; phosphatidylinositol phospholipase C, eta: plch1, plch2a.
Inositol 1-phosphate <=> myo-Inositol. Inositol 1-phosphate + H2O <=> myo-Inositol + Orthophosphate (R01185, EC 3.1.3.25). Catalysed by myo-inositol-1(or 4)-monophosphatase: impa2, impa1.
myo-Inositol + CDP-diacylglycerol <=> 1-Phosphatidyl-D-myo-inositol. CDP-diacylglycerol + myo-Inositol <=> CMP + 1-Phosphatidyl-D-myo-inositol (R01802, EC 2.7.8.11). Catalysed by CDP-diacylglycerol--inositol 3-phosphatidyltransferase: cdipt (132861439).
1-Phosphatidyl-D-myo-inositol <=> 1-Phosphatidyl-1D-myo-inositol 3-phosphate. ATP + 1-Phosphatidyl-D-myo-inositol <=> ADP + 1-Phosphatidyl-1D-myo-inositol 3-phosphate (R03362, EC 2.7.1.137, 2.7.1.154). Catalysed by phosphatidylinositol 3-kinase: pik3c3 (132848879); phosphatidylinositol-4-phosphate 3-kinase: pik3c2b (132838065), pik3c2a (132851077).
1-Phosphatidyl-D-myo-inositol <=> 1-Phosphatidyl-1D-myo-inositol 3-phosphate. 1-Phosphatidyl-1D-myo-inositol 3-phosphate + H2O <=> 1-Phosphatidyl-D-myo-inositol + Orthophosphate (R03363, EC 3.1.3.64, 3.1.3.67). Catalysed by myotubularin: mtm1 (132848624); phosphatidylinositol-3,4,5-trisphosphate 3-phosphatase and dual-specificity protein phosphatase PTEN: ptenb (132839570), ptena (132851996).
1-Phosphatidyl-D-myo-inositol <=> 1-Phosphatidyl-1D-myo-inositol 4-phosphate. 1-Phosphatidyl-1D-myo-inositol 4-phosphate + H2O <=> 1-Phosphatidyl-D-myo-inositol + Orthophosphate (R11680, EC 3.1.3.-). Catalysed by phosphatidylinositol 4-phosphatase: sacm1lb (132840065), sacm1la (132842754); phosphatidylinositol 4-phosphatase: inpp5f (132847392).
1-Phosphatidyl-1D-myo-inositol 4-phosphate <=> 1-Phosphatidyl-D-myo-inositol 4,5-bisphosphate. 1-Phosphatidyl-D-myo-inositol 4,5-bisphosphate + H2O <=> 1-Phosphatidyl-1D-myo-inositol 4-phosphate + Orthophosphate (R04404, EC 3.1.3.36). Catalysed by inositol polyphosphate 5-phosphatase INPP5B/F: inpp5b (132845756), ocrl (132855561); inositol polyphosphate 5-phosphatase INPP5E: inpp5e (132854497); synaptojanin: synj1 (132863687).
1-Phosphatidyl-1D-myo-inositol 4-phosphate <=> 1-Phosphatidyl-1D-myo-inositol 3,4-bisphosphate. ATP + 1-Phosphatidyl-1D-myo-inositol 4-phosphate <=> ADP + 1-Phosphatidyl-1D-myo-inositol 3,4-bisphosphate (R05795, EC 2.7.1.154). Catalysed by phosphatidylinositol-4-phosphate 3-kinase: pik3c2b, pik3c2a.
1-Phosphatidyl-1D-myo-inositol 3,4-bisphosphate <=> 1-Phosphatidyl-1D-myo-inositol 3-phosphate. 1-Phosphatidyl-1D-myo-inositol 3,4-bisphosphate + H2O <=> 1-Phosphatidyl-1D-myo-inositol 3-phosphate + Orthophosphate (R07299, EC 3.1.3.66). Catalysed by inositol polyphosphate-4-phosphatase: inpp4ab, inpp4b, inpp4aa.
(GlcN)1 (Ino(acyl)-P)1 (Man)4 (EtN)1 (P)1 <=> (GlcN)1 (Ino(acyl)-P)1 (Man)4 (EtN)2 (P)2. Phosphatidylethanolamine + G00140 <=> 1,2-Diacyl-sn-glycerol + G00141 (R05923, EC 2.7.-.-). Catalysed by GPI ethanolamine phosphate transferase 2/3 subunit F: pigf; GPI ethanolamine phosphate transferase 3 subunit O: pigo.
(GlcN)1 (Ino(acyl)-P)1 (Man)4 (EtN)2 (P)2 <=> (GlcN)1 (Ino(acyl)-P)1 (Man)4 (EtN)3 (P)3. Phosphatidylethanolamine + G00141 <=> 1,2-Diacyl-sn-glycerol + G00151 (R05924, EC 2.7.-.-). Catalysed by GPI ethanolamine phosphate transferase 2/3 subunit F: pigf; ethanolamine phosphate transferase 2 subunit G: pigg.

The pathway described above: Metabolic pathways - Tachysurus vachellii
KEGG pathway tvc01100
